Pathway: Sulfur metabolism - Chromobacterium sp. Rain0013
KEGG pathway chru00920
Organism: Chromobacterium sp. Rain0013 (Prokaryotes > Bacteria > Betaproteobacteria > Chromobacterium)
Projected from a reference pathway through KEGG orthologs, so not all of it need apply to this organism.
Only part of this genome's gene assignments is listed here.
Class: Metabolism > Energy metabolism

## Reactions
- 3'-Phosphoadenylyl sulfate => Sulfite. Thioredoxin + 3'-Phosphoadenylyl sulfate <=> Thioredoxin disulfide + Sulfite + Adenosine 3',5'-bisphosphate (R02021, EC 1.8.4.8). Catalysed by phosphoadenosine phosphosulfate reductase: DXT74_09360.
- 3-(Methylthio)propanoate => 3-(Methylthio)propanoyl-CoA. ATP + 3-(Methylthio)propanoate + CoA <=> AMP + Diphosphate + 3-(Methylthio)propanoyl-CoA (R10820, EC 6.2.1.44). Catalysed by 3-(methylthio)propionyl---CoA ligase: DXT74_06175.
- L-Serine => O-Acetyl-L-serine. L-Serine + Acetyl-CoA <=> O-Acetyl-L-serine + CoA (R00586, EC 2.3.1.30). Catalysed by serine O-acetyltransferase: cysE (DXT74_01555).

## Other genes on the map
- cysT (DXT74_01105): sulfate/thiosulfate transport system permease protein [K02046]
- tauA (DXT74_02190): taurine transport system substrate-binding protein [K15551]
- DXT74_02180: taurine ABC transporter permease TauC [K15552]
